JX_bin_6_pep (JianfengLiu1/Biohydrogen_GEMs_iMeta): Cofactor and Prosthetic Group Metabolism
Organism: an organism or community that the file does not name
8 reactions and 7 genes.
The model file names no subsystems; reactions are grouped by the subsystem or pathway that their identifiers have in BiGG, VMH, KEGG or MetaCyc, so a group may be only a fragment of its pathway.

- ATP + Dephospho-CoA → ADP + CoA + H+ in the cytosol. Dephospho-CoA kinase, encoded by JX_bin_6_GM000774.
- ATP + H+ + Lipoate → Lipoyl-AMP + Diphosphate in the cytosol. Lipoate-ATP adenylate transferase, encoded by JX_bin_6_GM000577.
- Nicotinate D-ribonucleoside + Phosphate ⇌ Nicotinate + Alpha-D-Ribose 1-phosphate + H+ in the cytosol. Nucleotide phosphatase, encoded by JX_bin_6_GM000195.
- Phosphate + N Ribosylnicotinamide ⇌ Nicotinamide + Alpha-D-Ribose 1-phosphate + H+ in the cytosol. Purine-nucleoside phosphorylase, encoded by JX_bin_6_GM000195.
- Hydrogen peroxide + Reduced thioredoxin → 2 H2O + Oxidized thioredoxin in the cytosol. Hydrogen peroxide reductase (thioredoxin) (EC 1.11.1.15, 1.11.1.16), encoded by JX_bin_6_GM000019 or JX_bin_6_GM000204.
- GcvH N6-(lipoyl)lysine + Glycine + H+ → CO2 + S-Aminomethyldihydrolipoylprotein (gcvH) in the cytosol. Glycine-cleavage complex, encoded by JX_bin_6_GM001177 and JX_bin_6_GM001179.
- S-Aminomethyldihydrolipoylprotein (gcvH) + 5,6,7,8-Tetrahydrofolate → Dihydrolipolprotein (gcvH) + 5,10-Methylenetetrahydrofolate + Ammonium in the cytosol. Glycine cleavage complex, encoded by JX_bin_6_GM001177.
- Dihydrolipolprotein (gcvH) + NAD+ ⇌ GcvH N6-(lipoyl)lysine + H+ + NADH in the cytosol. Glycine-cleavage complex, encoded by JX_bin_6_GM001177.